One subsystem of Gut microbiome atlas model msp_0625, a genome-scale metabolic model of Firmicutes bacterium CAG:646 (metagenomic species pangenome msp_0625): 9 reactions.
The model file names no subsystems; reactions are grouped by the subsystem or pathway that their identifiers have in BiGG, VMH, KEGG or MetaCyc, so a group may be only a fragment of its pathway.

- ATP + Ala-Ala + UDP-N-acetylmuramoyl-L-alanyl-D-glutamyl-L-lysine → ADP + Phosphate + H+ + UDP-N-acetylmuramoyl-L-alanyl-D-glutamyl-L-lysyl-D-alanyl-D-alanine in the cytosol. UDP-N-acetylmuramoyl-L-alanyl-D-glutamyl-L-lysine:alanyl-D-alanine (EC 6.3.2.10), no gene assigned.
- ATP + Ala-Ala + UDP-N-acetylmuramoyl-L-alanyl-gamma-D-glutamyl-L-lysine → ADP + Phosphate + H+ + UDPMurAc(oyl-L-Ala-D-gamma-Glu-L-Lys-D-Ala-D-Ala) in the cytosol. UDP-N-acetylmuramoyl-L-alanyl-D-glutamyl-L-lysine:alanyl-D-alanine (EC 6.3.2.10), no gene assigned.
- Undecaprenylphosphate + UDPMurAc(oyl-L-Ala-D-gamma-Glu-L-Lys-D-Ala-D-Ala) ⇌ UMP + MurAc(oyl-L-Ala-D-gamma-Glu-L-Lys-D-Ala-D-Ala)-diphospho- undecaprenol in the cytosol. UDPMurAc(oyl-L-Ala-D-gamma-Glu-L-Lys-D-Ala-D-Ala):undecaprenyl- (EC 2.7.8.13), no gene assigned.
- Undecaprenylphosphate + UDP-N-acetylmuramoyl-L-alanyl-D-glutamyl-6-carboxy-L-lysyl-D-alanyl- D-alanine ⇌ UMP + Undecaprenyl-diphospho-N-acetylmuramoyl-L-alanyl-D-glutamyl-meso-2-6-diaminopimeloyl-D-alanyl-D-alanine in the cytosol. UDPMurAc(oyl-L-Ala-D-gamma-Glu-L-Lys-D-Ala-D-Ala):undecaprenyl- (EC 2.7.8.13), no gene assigned.
- UDP-N-acetylglucosamine + Undecaprenyl-diphospho-N-acetylmuramoyl-L-alanyl-D-glutamyl-meso-2-6-diaminopimeloyl-D-alanyl-D-alanine ⇌ UDP + Undecaprenyl-diphospho-N-acetylmuramoyl--N-acetylglucosamine-L-ala-D-glu-meso-2-6-diaminopimeloyl-D-ala-D-ala in the cytosol. UDP-N-acetylglucosamine-N-acetylmuramyl-(pentapeptide)pyrophosphoryl-undecaprenol N-acetylglucosamine transferase (EC 2.4.1.227), no gene assigned.
- UDP-N-acetylglucosamine + MurAc(oyl-L-Ala-D-gamma-Glu-L-Lys-D-Ala-D-Ala)-diphospho- undecaprenol ⇌ UDP + Undecaprenyl-diphospho-N-acetylmuramoyl-(N-acetylglucosamine)-L-alanyl-gamma-D-glutamyl-L-lysyl-D-alanyl-D-alanine in the cytosol. UDP-N-acetylglucosamine-N-acetylmuramyl-(pentapeptide)pyrophosphoryl-undecaprenol N-acetylglucosamine transferase (EC 2.4.1.227), no gene assigned.
- ATP + NH3 + Undecaprenyl-diphospho-N-acetylmuramoyl-(N-acetylglucosamine)-L-alanyl-gamma-D-glutamyl-L-lysyl-D-alanyl-D-alanine → ADP + Phosphate + H+ + Undecaprenyl-diphospho-N-acetylmuramoyl-(N-acetylglucosamine)-L-alanyl-D-isoglutaminyl-L-lysyl-D-alanyl-D-alanine in the cytosol. Undecaprenyl-diphospho-N-acetylmuramoyl-(N-acetylglucosamine)- (EC 6.3.1.2), no gene assigned.
- Undecaprenyl-diphospho-N-acetylmuramoyl-(N-acetylglucosamine)-L-alanyl-gamma-D-glutamyl-L-lysyl-D-alanyl-D-alanine + L-Alanyl-tRNA ⇌ tRNA(Ala) + Undecaprenyl-diphospho-N-acetylmuramoyl-(N-acetylglucosamine)-L-alanyl-gamma-D-glutamyl-L-lysyl-(L-alanyl)-D-alanyl-D-alanine in the cytosol. L-alanyl-tRNA:undecaprenyl-diphospho-N-acetylmuramoyl-(N-acetylglucosamine)-L-alanyl-gamma-D-glutamyl-L-lysyl-D-alanyl-D-alanine N6-alanyltransferase (EC 2.3.2.10), no gene assigned.
- H2O + Bactoprenyl diphosphate → Phosphate + H+ + Undecaprenylphosphate in the cytosol. Undecaprenyl-diphosphate phosphohydrolase (EC 3.6.1.27), no gene assigned.

Subsystem: Peptidoglycan biosynthesis